Pyruvate metabolism in Bacteroides cellulosilyticus
Subsystem of 246787.511 (emmamglass/ProbioticsAndWomensHealth), a genome-scale metabolic model of Bacteroides cellulosilyticus. It holds 13 reactions and 22 genes.
The model file names no subsystems; reactions are grouped by the subsystem or pathway that their identifiers have in BiGG, VMH, KEGG or MetaCyc, so a group may be only a fragment of its pathway.
The model names genes by KEGG entries, such as bcel:BcellWH2_04808. These are probably homologs, not this organism's own genes.

- (R)-S-Lactoylglutathione ⇌ GSH + 2-Oxopropanal in the cytosol. (R)-S-Lactoylglutathione methylglyoxal-lyase (isomerizing) (EC 4.4.1.5), encoded by bcel:BcellWH2_04808 or cpor:BED41_12395 or bun:Bun01g_19980 or haxi:HAALTHF_01000n.
- H2O + (R)-S-Lactoylglutathione ⇌ D-Lactate + GSH + H+ in the cytosol. Glyoxalase Ii (EC 3.1.2.6), encoded by wvi:Weevi_1866 or paej:H70737_11670 or vcp:H9L18_06890 or aaxa:NCTC10138_01405 or bcel:BcellWH2_01779 or bcel:BcellWH2_00577 or bcel:BcellWH2_00530.
- NAD + D-Lactate ⇌ NADH + Pyruvate + H+ in the cytosol. D-Lactate Dehydrogenase (EC 1.1.1.28), encoded by bcel:BcellWH2_04812.
- H2O + ATP + Pyruvate → Phosphate + AMP + Phosphoenolpyruvate + 3 H+ in the cytosol. ATP:pyruvate, water phosphotransferase (EC 2.7.9.2), encoded by tmt:Tmath_0195.
- NTP + Pyruvate ⇌ NDP + Phosphoenolpyruvate + H+ in the cytosol. NTP:pyruvate O2-phosphotransferase (EC 2.7.1.40), encoded by bcel:BcellWH2_03137.
- CoA + Pyruvate ⇌ Acetyl-CoA + Formate in the cytosol. Pyruvate Formate Lyase (EC 2.3.1.54), encoded by bcel:BcellWH2_04744.
- CoA + Acetyl adenylate ⇌ AMP + Acetyl-CoA + H+ in the cytosol. Acetyl Adenylate:Coa Acetyltransferase (EC 6.2.1.1), encoded by rch:RUM_09930 or bcel:BcellWH2_02110.
- H2O + Acetyl-CoA → CoA + Acetate + H+ in the cytosol. Acetyl-CoA hydrolase (EC 3.1.2.1), encoded by aex:Astex_0115.
- ATP + Acetate → Acetyl adenylate + PPi in the cytosol. ATP:acetate adenylyltransferase (EC 6.2.1.1), encoded by rch:RUM_09930 or bcel:BcellWH2_02110.
- NAD + L-Malate ⇌ NADH + CO2 + Pyruvate in the cytosol. 'malic' enzyme (EC 1.1.1.38, 1.1.1.39), encoded by cyi:CBM981_0512.
- ATP + Phosphate + Pyruvate → PPi + AMP + Phosphoenolpyruvate + 2 H+ in the cytosol. Ppdk (EC 2.7.9.1), encoded by bcel:BcellWH2_00474.
- NADP + L-Malate ⇌ NADPH + CO2 + Pyruvate in the cytosol. Malate Dehydrogenase (Oxaloacetate Decarboxylating) (Nadp+) (EC 1.1.1.40), encoded by bcel:BcellWH2_01379.
- Oxaloacetate + H+ → CO2 + Pyruvate in the cytosol. Oxaloacetate Carboxy-Lyase (Pyruvate-Forming) (EC 1.1.1.38, 1.1.1.40, 4.1.1.112), encoded by bcel:BcellWH2_01308.

Genes: bcel:BcellWH2_04808, cpor:BED41_12395, bun:Bun01g_19980, haxi:HAALTHF_01000n, rch:RUM_09930, bcel:BcellWH2_02110, tmt:Tmath_0195, wvi:Weevi_1866, paej:H70737_11670, vcp:H9L18_06890, aaxa:NCTC10138_01405, bcel:BcellWH2_01779, bcel:BcellWH2_00577, bcel:BcellWH2_00530, bcel:BcellWH2_04744, cyi:CBM981_0512, bcel:BcellWH2_01308, bcel:BcellWH2_00474, bcel:BcellWH2_01379, bcel:BcellWH2_03137, aex:Astex_0115, bcel:BcellWH2_04812